# Butanoate metabolism - Blochmannia endosymbiont of Camponotus (Colobopsis) obliquus 757
KEGG pathway ben00650
Organism: Blochmannia endosymbiont of Camponotus (Colobopsis) obliquus 757 (Prokaryotes > Bacteria > Enterobacteria > Blochmanniella)
The steps and any description are KEGG's general ones. This genome's genes are matched to them by orthology.
Class: Metabolism > Carbohydrate metabolism

Reactions:
Succinate <=> Fumarate. Quinone + Succinate <=> Hydroquinone + Fumarate (R02164, EC 1.3.5.1). Catalysed by succinate dehydrogenase flavoprotein subunit: sdhA (BOBLI757_334); succinate dehydrogenase iron-sulfur subunit: sdhB (BOBLI757_335); succinate dehydrogenase cytochrome b subunit: sdhC (BOBLI757_332); succinate dehydrogenase membrane anchor subunit: sdhD (BOBLI757_333).
Pyruvate => (S)-2-Acetolactate. (S)-2-Acetolactate + CO2 <=> 2 Pyruvate (R00226, EC 2.2.1.6). Catalysed by acetolactate synthase I/II/III large subunit: ilvG (BOBLI757_601); acetolactate synthase II small subunit: ilvM (BOBLI757_600).
